Fructose and mannose metabolism in an organism or community that the file does not name
Subsystem of SRR9275558.asm1 (Gibbons-Lab/2021_microbiome_course_data), a genome-scale metabolic model of an organism or community that the file does not name. It holds 6 reactions and 5 genes.
The model file names no subsystems; reactions are grouped by the subsystem or pathway that their identifiers have in BiGG, VMH, KEGG or MetaCyc, so a group may be only a fragment of its pathway.

1. A6PAG
   ATP + D-Galactose => ADP + D-Galactose 6-phosphate + H+  (cytosol)
   Genes: k141_14_88

2. A6PAG2
   ATP + Beta D-Galactose => ADP + D-Galactose 6-phosphate + H+  (cytosol)
   Genes: k141_14_88

3. ABFPT2
   ATP + Beta-D-fructose => ADP + D-Fructose 6-phosphate + H+  (cytosol)

4. D Fructose 1 phosphate D glyceraldehyde 3 phosphate lyase (FBA2), EC 4.1.2.13
   D-Fructose 1-phosphate <=> Dihydroxyacetone phosphate + D-Glyceraldehyde  (cytosol)
   Genes: k141_34_14

5. Mannose 1 phosphate guanylyltransferase (MAN1PT), EC 2.7.7.13
   GTP + H+ + D-Mannose 1-phosphate => GDP-D-mannose + Diphosphate  (cytosol)
   Genes: k141_33_233

6. D sorbitol dehydrogenase  D fructose producing (SBTD_D2), EC 1.1.1.14, 1.1.1.15
   Nicotinamide adenine dinucleotide + D-Sorbitol => D-Fructose + H+ + Nicotinamide adenine dinucleotide - reduced  (cytosol)
   Genes: k141_23_28 or k141_23_32